JX_bin_9_pep (JianfengLiu1/Biohydrogen_GEMs_iMeta): Fructose and mannose metabolism
Organism: an organism or community that the file does not name
5 reactions and 4 genes.
The model file names no subsystems; reactions are grouped by the subsystem or pathway that their identifiers have in BiGG, VMH, KEGG or MetaCyc, so a group may be only a fragment of its pathway.

reaction | equation | compartment | EC | gene rule | PMID
CD6P | CTP + D-Fructose 6-phosphate => CDP + D-Fructose 1,6-bisphosphate + H+ | cytosol | - | JX_bin_9_GM000830 | -
D Fructose 1 phosphate D glyceraldehyde 3 phosphate lyase | D-Fructose 1-phosphate <=> Dihydroxyacetone phosphate + D-Glyceraldehyde | cytosol | 4.1.2.13 | JX_bin_9_GM001258 | -
ID6P | D-Fructose 6-phosphate + ITP => D-Fructose 1,6-bisphosphate + H+ + IDP | cytosol | - | JX_bin_9_GM000830 | -
Mannose 1 phosphate guanylyltransferase | GTP + H+ + D-Mannose 1-phosphate => GDP-D-mannose + Diphosphate | cytosol | 2.7.7.13 | JX_bin_9_GM000729 or JX_bin_9_GM000970 | -
UTP:D-fructose-6-phosphate 1-phosphotransferase EC:2.7.1.11 | D-Fructose 6-phosphate + UTP => D-Fructose 1,6-bisphosphate + H+ + UDP | cytosol | - | JX_bin_9_GM000830 | -